Methane metabolism in Actinobacillus pleuropneumoniae S8
Subsystem of AGORA2 Actinobacillus pleuropneumoniae S8, a genome-scale metabolic model of Actinobacillus pleuropneumoniae S8, version 2.01. It holds 5 reactions and 4 genes.

1. 6-phospho-3-hexuloisomerase (6P3HXI), EC 5.3.1.27
   D-arabino-6-Phospho-hex-3-ulose ⇌ D-Fructose 6-phosphate  (cytosol)
   Genes: xylA [WP_005599638.1] or B838_RS0101430
   MetaNetX MNXR85335

2. alpha,beta-Dihydroxyethyl-TPP:formaldehyde glycolaldehydetransferase (FALDGAT)
   alpha,beta-Dihydroxyethyl-ThDP + formaldehyde ⇌ glycerone + proton + Thiamine diphosphate  (cytosol)
   Genes: dxs [WP_005595991.1]

3. D-Xylulose-5-phosphate:formaldehyde glycolaldehydetransferase (X5PGAT)
   formaldehyde + D-xylulose 5-phosphate(2-) ⇌ glycerone + Glyceraldehyde 3-phosphate  (cytosol)
   Genes: dxs [WP_005595991.1]

4. formaldehyde dehydrogenase (FALDH2), EC 1.1.1, 1.1.1.284
   hydroxymethylglutathione + Nicotinamide adenine dinucleotide ⇌ S-formylglutathionate(1-) + proton + Nicotinamide adenine dinucleotide - reduced  (cytosol)
   Genes: B838_RS0102500
   MetaNetX MNXR2062

5. S-(hydroxymethyl)glutathione:NADP+ oxidoreductase (SHMGTyOX), EC 1.1.1.284
   S-(hydroxymethyl)glutathione(1-) + Nicotinamide adenine dinucleotide phosphate ⇌ S-formylglutathionate(1-) + proton + Nicotinamide adenine dinucleotide phosphate - reduced  (cytosol)
   Genes: B838_RS0102500
   MetaNetX MNXR8605

Genes: xylA, B838_RS0101430, dxs, B838_RS0102500